Generated by homology with MetaCyc database (JunGeng/Microbiota-D3), a genome-scale metabolic model of Blautia hansenii DSM 20583: subsystems with one or two reactions (part 1 of 4)

hydrogen sulfide biosynthesis II (mammalian)
1. L-cysteine desulfhydrase;L-cysteine desulfidase, EC 4.4.1.1, 4.4.1.28
   L-cysteine + H2O -> ammonium + hydrogen sulfide + pyruvate  (system)
   Genes: CGC63_RS14370

pyruvate fermentation to lactate
1. L-lactate dehydrogenase, EC 1.1.1.27
   (S)-lactate + NAD+ <-> NADH + H+ + pyruvate  (system)
   Genes: CGC63_RS06825

CMP-legionaminate biosynthesis I
1. glutamine:fructose-6-phosphate amidotransferase;D-glucosamine-6-phosphate synthase;glutaminemdashfructose-6-phosphate transaminase;glucosamine:fructose-6-phosphate aminotransferase;L-glutaminemdashD-fructose-6-phosphate aminotransferase;glucosamine-fructose-6-phosphate aminotransferase, EC 2.6.1.16
   beta-D-fructofuranose 6-phosphate + L-glutamine <-> D-Glucosamine phosphate + L-glutamate  (system)
   Genes: glmS
2. phosphoglucosamine mutase, EC 5.4.2.10
   D-Glucosamine phosphate <-> alpha-D-glucosamine 1-phosphate  (system)
   Genes: glmM

UDP-N-acetyl-D-galactosamine biosynthesis III
1. phosphohexose isomerase;phosphoglucose isomerase;glucose-6-phosphate isomerase;Glucose-6-phosphate isomerase;glucose 6-phosphate isomerase, EC 5.3.1.9
   D-glucose-6-phosphate <-> beta-D-fructofuranose 6-phosphate  (system)
   Genes: CGC63_RS15535 or CGC63_RS01960 or CGC63_RS04525
2. glutamine:fructose-6-phosphate amidotransferase;D-glucosamine-6-phosphate synthase;glutaminemdashfructose-6-phosphate transaminase;glucosamine:fructose-6-phosphate aminotransferase;L-glutaminemdashD-fructose-6-phosphate aminotransferase;glucosamine-fructose-6-phosphate aminotransferase, EC 2.6.1.16
   beta-D-fructofuranose 6-phosphate + L-glutamine <-> D-Glucosamine phosphate + L-glutamate  (system)
   Genes: glmS

L-glutamate degradation V (via hydroxyglutarate)
1. 2-oxoglutarate reductase;2-oxoglutarate reductase ((R)-2-hydroxyglutarate-forming), EC 1.1.1.399
   NAD+ + (R)-2-hydroxyglutarate <-> 2-oxoglutarate + NADH + H+  (system)
   Genes: CGC63_RS09055
2. glutaconyl-CoA decarboxylase
   (E)-glutaconyl-CoA + H+ -> CO2 + crotonyl-CoA  (system)
   Genes: WP_040351047.1

D-glucosaminate degradation
1. 2-dehydro-3-deoxy-D-gluconate-6-phosphate aldolase;2-keto-3-deoxygluconate 6-phosphate aldolase;2-dehydro-3-deoxy-phosphogluconate aldolase;2-dehydro-3-deoxy-D-gluconate-6-phosphate D-glyceraldehyde-3-phosphate-lyase (pyruvate-forming), EC 4.1.2.55, 4.1.2.14
   2-dehydro-3-deoxy-D-gluconate 6-phosphate -> D-glyceraldehyde 3-phosphate + pyruvate  (system)
   Genes: CGC63_RS05490

Entner-Doudoroff shunt
1. 2-dehydro-3-deoxy-D-gluconate-6-phosphate aldolase;2-keto-3-deoxygluconate 6-phosphate aldolase;2-dehydro-3-deoxy-phosphogluconate aldolase;2-dehydro-3-deoxy-D-gluconate-6-phosphate D-glyceraldehyde-3-phosphate-lyase (pyruvate-forming), EC 4.1.2.55, 4.1.2.14
   2-dehydro-3-deoxy-D-gluconate 6-phosphate -> D-glyceraldehyde 3-phosphate + pyruvate  (system)
   Genes: CGC63_RS05490

adenosine nucleotides degradation II
1. adenosine deaminase, EC 3.5.4.4
   adenosine + H+ + H2O -> ammonium + inosine  (system)
   Genes: add
2. inosine phosphorylase, EC 2.4.2.1
   inosine + phosphate <-> hypoxanthine + alpha-D-ribose-1-phosphate  (system)
   Genes: CGC63_RS13960
   Evidence: PMID 11337031

adenosine nucleotides degradation I
1. IMP dehydrogenase;inosine-5'-monophosphate dehydrogenase;inosine 5'-monophosphate dehydrogenase, EC 1.1.1.205
   IMP + NAD+ + H2O <-> NADH + H+ + XMP  (system)
   Genes: guaB

inosine 5'-phosphate degradation
1. IMP dehydrogenase;inosine-5'-monophosphate dehydrogenase;inosine 5'-monophosphate dehydrogenase, EC 1.1.1.205
   IMP + NAD+ + H2O <-> NADH + H+ + XMP  (system)
   Genes: guaB
2. xanthosine phosphorylase;purine nucleoside phosphorylase, EC 2.4.2.1
   phosphate + xanthosine -> alpha-D-ribose-1-phosphate + xanthine  (system)
   Genes: CGC63_RS13960
   Evidence: PMID 11337031, 12180982

adenine salvage
1. hypoxanthine phosphoribosyltransferase, EC 2.4.2.8
   hypoxanthine + 5-phospho-alpha-D-ribose 1-diphosphate -> IMP + diphosphate  (system)
   Genes: hpt
2. adenine phosphoribosyltransferase, EC 2.4.2.7
   adenine + 5-phospho-alpha-D-ribose 1-diphosphate -> AMP + diphosphate  (system)
   Genes: CGC63_RS05230

bacimethrin and bacimethrin pyrophosphate biosynthesis
1. bacimethrin diphosphokinase
   ATP + bacimethrin -> AMP + bacimethrin pyrophosphate + H+  (system)
   Genes: thiD
   Evidence: PMID 24654570

L-serine biosynthesis II
1. hydroxypyruvate reductase;hydroxypyruvate oxidoreductase;hydroxypyruvate reductase Me, EC 1.1.1.81
   (R)-glycerate + NAD(P)+ <-> NADH-P-OR-NOP + hydroxypyruvate + H+  (system)
   Genes: CGC63_RS15540

[2Fe-2S] iron-sulfur cluster biosynthesis
1. cysteine desulfurase;L-cysteine desulfurase, EC 2.8.1.7
   L-cysteine + -Cys- -> L-alanine + 3-disulfanylalanine residue  (system)
   Genes: CGC63_RS11815 or nifS

L-methionine biosynthesis III
1. cob(I)alamin-dependent methionine synthase, EC 2.1.1.13
   5-METHYL-THF-GLU-N + L-homocysteine -> L-methionine + H4PteGlun  (system)
   Genes: CGC63_RS14125

L-methionine salvage from L-homocysteine
1. cob(I)alamin-dependent methionine synthase, EC 2.1.1.13
   5-METHYL-THF-GLU-N + L-homocysteine -> L-methionine + H4PteGlun  (system)
   Genes: CGC63_RS14125

L-histidine biosynthesis
1. histidinol-phosphate aminotransferase;histidinol phosphate aminotransferase;L-histidinol-phosphate:2-oxoglutarate aminotransferase, EC 2.6.1.9
   2-oxoglutarate + L-histidinol phosphate <-> L-glutamate + imidazole acetol-phosphate  (system)
   Genes: CGC63_RS00485

3,8-divinyl-chlorophyllide a biosynthesis II (anaerobic)
1. coproporphyrinogen dehydrogenase;coproporphyrinogen III dehydrogenase, EC 1.3.98.3
   coproporphyrinogen III + 2 S-Adenosyl-L-methionine -> 2 CO2 + 2 5'-deoxyadenosine + 2 L-methionine + protoporphyrinogen IX  (system)
   Genes: hemW or hemZ

heme b biosynthesis II (anaerobic)
1. coproporphyrinogen dehydrogenase;coproporphyrinogen III dehydrogenase, EC 1.3.98.3
   coproporphyrinogen III + 2 S-Adenosyl-L-methionine -> 2 CO2 + 2 5'-deoxyadenosine + 2 L-methionine + protoporphyrinogen IX  (system)
   Genes: hemW or hemZ

tetrahydrofolate biosynthesis
1. (2-amino-4-hydroxy-7,8-dihydropteridin-6-yl)methyl-diphosphate:4-aminobenzoate 2-amino-4-hydroxydihydropteridine-6-methenyltransferase;dihydropteroate synthase, EC 2.5.1.15
   (7,8-dihydropterin-6-yl)methyl diphosphate + 4-aminobenzoate -> 7,8-dihydropteroate + diphosphate  (system)
   Genes: WP_004222046.1
2. dihydrofolate synthetase;folylpolyglutamate synthase, EC 6.3.2.12
   7,8-dihydropteroate + ATP + L-glutamate -> ADP + 7,8-dihydrofolate monoglutamate + H+ + phosphate  (system)
   Genes: CGC63_RS12890 or CGC63_RS06865

6-hydroxymethyl-dihydropterin diphosphate biosynthesis I
1. 2-amino-4-hydroxy-6-hydroxymethyldihydropteridine pyrophosphokinase;ATP:2-amino-4-hydroxy-6-hydroxymethyl-7,8-dihydropteridine 6-diphosphotransferase;2-amino-4-hydroxy-6-hydroxymethyldihydropteridine diphosphokinase;6-hydroxymethyl-7,8-dihydropterin pyrophosphokinase, EC 2.7.6.3
   6-(hydroxymethyl)-7,8-dihydropterin + ATP -> AMP + (7,8-dihydropterin-6-yl)methyl diphosphate + H+  (system)
   Genes: folK
2. GTP cyclohydrolase;GTP cyclohydrolase I, EC 3.5.4.16
   GTP + H2O -> 7,8-dihydroneopterin 3'-triphosphate + formate + H+  (system)
   Genes: folE

6-hydroxymethyl-dihydropterin diphosphate biosynthesis II (Methanocaldococcus)
1. 2-amino-4-hydroxy-6-hydroxymethyldihydropteridine pyrophosphokinase;ATP:2-amino-4-hydroxy-6-hydroxymethyl-7,8-dihydropteridine 6-diphosphotransferase;2-amino-4-hydroxy-6-hydroxymethyldihydropteridine diphosphokinase;6-hydroxymethyl-7,8-dihydropterin pyrophosphokinase, EC 2.7.6.3
   6-(hydroxymethyl)-7,8-dihydropterin + ATP -> AMP + (7,8-dihydropterin-6-yl)methyl diphosphate + H+  (system)
   Genes: folK

6-hydroxymethyl-dihydropterin diphosphate biosynthesis III (Chlamydia)
1. 2-amino-4-hydroxy-6-hydroxymethyldihydropteridine pyrophosphokinase;ATP:2-amino-4-hydroxy-6-hydroxymethyl-7,8-dihydropteridine 6-diphosphotransferase;2-amino-4-hydroxy-6-hydroxymethyldihydropteridine diphosphokinase;6-hydroxymethyl-7,8-dihydropterin pyrophosphokinase, EC 2.7.6.3
   6-(hydroxymethyl)-7,8-dihydropterin + ATP -> AMP + (7,8-dihydropterin-6-yl)methyl diphosphate + H+  (system)
   Genes: folK
2. GTP cyclohydrolase II, EC 3.5.4.25
   GTP + 3 H2O -> 2,5-diamino-6-(5-phospho-D-ribosylamino)pyrimidin-4(3H)-one + formate + diphosphate + 2 H+  (system)
   Genes: CGC63_RS10065

6-hydroxymethyl-dihydropterin diphosphate biosynthesis IV (Plasmodium)
1. 2-amino-4-hydroxy-6-hydroxymethyldihydropteridine pyrophosphokinase;ATP:2-amino-4-hydroxy-6-hydroxymethyl-7,8-dihydropteridine 6-diphosphotransferase;2-amino-4-hydroxy-6-hydroxymethyldihydropteridine diphosphokinase;6-hydroxymethyl-7,8-dihydropterin pyrophosphokinase, EC 2.7.6.3
   6-(hydroxymethyl)-7,8-dihydropterin + ATP -> AMP + (7,8-dihydropterin-6-yl)methyl diphosphate + H+  (system)
   Genes: folK
2. GTP cyclohydrolase;GTP cyclohydrolase I, EC 3.5.4.16
   GTP + H2O -> 7,8-dihydroneopterin 3'-triphosphate + formate + H+  (system)
   Genes: folE

6-hydroxymethyl-dihydropterin diphosphate biosynthesis V (Pyrococcus)
1. 2-amino-4-hydroxy-6-hydroxymethyldihydropteridine pyrophosphokinase;ATP:2-amino-4-hydroxy-6-hydroxymethyl-7,8-dihydropteridine 6-diphosphotransferase;2-amino-4-hydroxy-6-hydroxymethyldihydropteridine diphosphokinase;6-hydroxymethyl-7,8-dihydropterin pyrophosphokinase, EC 2.7.6.3
   6-(hydroxymethyl)-7,8-dihydropterin + ATP -> AMP + (7,8-dihydropterin-6-yl)methyl diphosphate + H+  (system)
   Genes: folK

guanine and guanosine salvage
1. guanosine phosphorylase, EC 2.4.2.15, 2.4.2.1
   guanosine + phosphate <-> guanine + alpha-D-ribose-1-phosphate  (system)
   Genes: CGC63_RS13960
2. guanine phosphoribosyltransferase, EC 2.4.2.8
   guanine + 5-phospho-alpha-D-ribose 1-diphosphate -> GMP + diphosphate  (system)
   Genes: hpt

guanine and guanosine salvage II
1. guanine phosphoribosyltransferase, EC 2.4.2.8
   guanine + 5-phospho-alpha-D-ribose 1-diphosphate -> GMP + diphosphate  (system)
   Genes: hpt

guanosine nucleotides degradation II
1. guanine deaminase, EC 3.5.4.3
   guanine + H+ + H2O -> ammonium + xanthine  (system)
   Genes: CGC63_RS08595

guanosine nucleotides degradation III
1. guanosine phosphorylase, EC 2.4.2.15, 2.4.2.1
   guanosine + phosphate <-> guanine + alpha-D-ribose-1-phosphate  (system)
   Genes: CGC63_RS13960
2. guanine deaminase, EC 3.5.4.3
   guanine + H+ + H2O -> ammonium + xanthine  (system)
   Genes: CGC63_RS08595

drosopterin and aurodrosopterin biosynthesis
1. GTP cyclohydrolase;GTP cyclohydrolase I, EC 3.5.4.16
   GTP + H2O -> 7,8-dihydroneopterin 3'-triphosphate + formate + H+  (system)
   Genes: folE

erythro-tetrahydrobiopterin biosynthesis I
1. GTP cyclohydrolase;GTP cyclohydrolase I, EC 3.5.4.16
   GTP + H2O -> 7,8-dihydroneopterin 3'-triphosphate + formate + H+  (system)
   Genes: folE

erythro-tetrahydrobiopterin biosynthesis II
1. GTP cyclohydrolase;GTP cyclohydrolase I, EC 3.5.4.16
   GTP + H2O -> 7,8-dihydroneopterin 3'-triphosphate + formate + H+  (system)
   Genes: folE

preQ0 biosynthesis
1. GTP cyclohydrolase;GTP cyclohydrolase I, EC 3.5.4.16
   GTP + H2O -> 7,8-dihydroneopterin 3'-triphosphate + formate + H+  (system)
   Genes: folE

tetrahydromonapterin biosynthesis
1. GTP cyclohydrolase;GTP cyclohydrolase I, EC 3.5.4.16
   GTP + H2O -> 7,8-dihydroneopterin 3'-triphosphate + formate + H+  (system)
   Genes: folE

threo-tetrahydrobiopterin biosynthesis
1. GTP cyclohydrolase;GTP cyclohydrolase I, EC 3.5.4.16
   GTP + H2O -> 7,8-dihydroneopterin 3'-triphosphate + formate + H+  (system)
   Genes: folE

tRNA-uridine 2-thiolation (yeast mitochondria)
1. 5-carboxymethylaminomethyluridineuridine-[tRNA] synthase;5-carboxymethylaminomethyluridine-tRNA synthase
   an oxidized electron carrier + glycine + GTP + (-)CH2H4folate + H2O + a tRNA uridine34 -> DIHYDROFOLATE-GLU-N + A(H2) + GDP + 2 H+ + phosphate + 5-carbo-me-ami-me-ur-34-tRNALeu  (system)
   Genes: mnmG
2. cysteine desulfurase;L-cysteine:[protein cysteine] sulfurtransferase
   L-cysteine + -Cys- -> L-alanine + C15812  (system)
   Genes: CGC63_RS11815 or nifS

(3R)-linalool biosynthesis
1. geranyl pyrophosphate synthase;dimethylallyltransferase;geranylpyrophosphate synthase;geranyl diphosphate synthase;dimethylallyltranstransferase, EC 2.5.1.1
   dimethylallyl diphosphate + isopentenyl diphosphate -> geranyl diphosphate + diphosphate  (system)
   Genes: CGC63_RS10635

(3S)-linalool biosynthesis
1. geranyl pyrophosphate synthase;dimethylallyltransferase;geranylpyrophosphate synthase;geranyl diphosphate synthase;dimethylallyltranstransferase, EC 2.5.1.1
   dimethylallyl diphosphate + isopentenyl diphosphate -> geranyl diphosphate + diphosphate  (system)
   Genes: CGC63_RS10635

all-trans-farnesol biosynthesis
1. geranyl pyrophosphate synthase;dimethylallyltransferase;geranylpyrophosphate synthase;geranyl diphosphate synthase;dimethylallyltranstransferase, EC 2.5.1.1
   dimethylallyl diphosphate + isopentenyl diphosphate -> geranyl diphosphate + diphosphate  (system)
   Genes: CGC63_RS10635
2. farnesyl diphosphate synthase;omega,E,E-farnesyl diphosphate synthase;farnesyl pyrophosphate synthase, EC 2.5.1.10
   isopentenyl diphosphate + geranyl diphosphate -> (2E,6E)-farnesyl diphosphate + diphosphate  (system)
   Genes: CGC63_RS10635

bisabolene biosynthesis (engineered)
1. geranyl pyrophosphate synthase;dimethylallyltransferase;geranylpyrophosphate synthase;geranyl diphosphate synthase;dimethylallyltranstransferase, EC 2.5.1.1
   dimethylallyl diphosphate + isopentenyl diphosphate -> geranyl diphosphate + diphosphate  (system)
   Genes: CGC63_RS10635
2. farnesyl diphosphate synthase;omega,E,E-farnesyl diphosphate synthase;farnesyl pyrophosphate synthase, EC 2.5.1.10
   isopentenyl diphosphate + geranyl diphosphate -> (2E,6E)-farnesyl diphosphate + diphosphate  (system)
   Genes: CGC63_RS10635

geranyl diphosphate biosynthesis
1. geranyl pyrophosphate synthase;dimethylallyltransferase;geranylpyrophosphate synthase;geranyl diphosphate synthase;dimethylallyltranstransferase, EC 2.5.1.1
   dimethylallyl diphosphate + isopentenyl diphosphate -> geranyl diphosphate + diphosphate  (system)
   Genes: CGC63_RS10635

ipsdienol biosynthesis
1. geranyl pyrophosphate synthase;dimethylallyltransferase;geranylpyrophosphate synthase;geranyl diphosphate synthase;dimethylallyltranstransferase, EC 2.5.1.1
   dimethylallyl diphosphate + isopentenyl diphosphate -> geranyl diphosphate + diphosphate  (system)
   Genes: CGC63_RS10635

linalool biosynthesis I
1. geranyl pyrophosphate synthase;dimethylallyltransferase;geranylpyrophosphate synthase;geranyl diphosphate synthase;dimethylallyltranstransferase, EC 2.5.1.1
   dimethylallyl diphosphate + isopentenyl diphosphate -> geranyl diphosphate + diphosphate  (system)
   Genes: CGC63_RS10635

mono-trans, poly-cis decaprenyl phosphate biosynthesis
1. geranyl pyrophosphate synthase;dimethylallyltransferase;geranylpyrophosphate synthase;geranyl diphosphate synthase;dimethylallyltranstransferase, EC 2.5.1.1
   dimethylallyl diphosphate + isopentenyl diphosphate -> geranyl diphosphate + diphosphate  (system)
   Genes: CGC63_RS10635

trans, trans-farnesyl diphosphate biosynthesis
1. geranyl pyrophosphate synthase;dimethylallyltransferase;geranylpyrophosphate synthase;geranyl diphosphate synthase;dimethylallyltranstransferase, EC 2.5.1.1
   dimethylallyl diphosphate + isopentenyl diphosphate -> geranyl diphosphate + diphosphate  (system)
   Genes: CGC63_RS10635
2. farnesyl diphosphate synthase;omega,E,E-farnesyl diphosphate synthase;farnesyl pyrophosphate synthase, EC 2.5.1.10
   isopentenyl diphosphate + geranyl diphosphate -> (2E,6E)-farnesyl diphosphate + diphosphate  (system)
   Genes: CGC63_RS10635

viridicatumtoxin biosynthesis
1. geranyl pyrophosphate synthase;dimethylallyltransferase;geranylpyrophosphate synthase;geranyl diphosphate synthase;dimethylallyltranstransferase, EC 2.5.1.1
   dimethylallyl diphosphate + isopentenyl diphosphate -> geranyl diphosphate + diphosphate  (system)
   Genes: CGC63_RS10635

purine deoxyribonucleosides salvage
1. dGMP kinase;deoxyguanylate kinase, EC 2.7.4.13, 2.7.4.12
   ATP + dGMP <-> ADP + dGDP  (system)
   Genes: gmk
2. dGDP kinase, EC 2.7.4.6
   ATP + dGDP -> ADP + dGTP  (system)
   Genes: CGC63_RS12690

methylglyoxal degradation I
1. S-lactoylglutathione hydrolase;glyoxalase II (cytoplasmic);hydroxyacylglutathione hydrolase, EC 3.1.2.6
   (R)-S-lactoylglutathione + H2O -> (R)-lactate + glutathione + H+  (system)
   Genes: CGC63_RS05240

D-xylose degradation IV
1. glyoxylate reductase;glycolate dehydrogenase, EC 1.1.1.26
   glycolate + NAD+ <-> glyoxylate + NADH + H+  (system)
   Genes: CGC63_RS08410

L-arabinose degradation IV
1. glyoxylate reductase;glycolate dehydrogenase, EC 1.1.1.26
   glycolate + NAD+ <-> glyoxylate + NADH + H+  (system)
   Genes: CGC63_RS08410

muropeptide degradation
1. alanylglutamate dipeptidase, EC 3.4.13.18
   L-alanyl-L-glutamate + H2O -> L-glutamate + L-alanine  (system)
   Genes: CGC63_RS06765

glycerol degradation I
1. glycerol kinase, EC 2.7.1.30
   ATP + glycerol <-> ADP + sn-glycerol 3-phosphate + H+  (system)
   Genes: glpK

CDP-diacylglycerol biosynthesis I
1. glycerol-3-phosphate dehydrogenase, EC 1.1.1.94
   glycerone phosphate + NADH-P-OR-NOP + H+ -> sn-glycerol 3-phosphate + NAD(P)+  (system)
   Genes: CGC63_RS08025

CDP-diacylglycerol biosynthesis II
1. glycerol-3-phosphate dehydrogenase, EC 1.1.1.94
   glycerone phosphate + NADH-P-OR-NOP + H+ -> sn-glycerol 3-phosphate + NAD(P)+  (system)
   Genes: CGC63_RS08025

CDP-diacylglycerol biosynthesis III
1. glycerol-3-phosphate dehydrogenase, EC 1.1.1.94
   glycerone phosphate + NADH-P-OR-NOP + H+ -> sn-glycerol 3-phosphate + NAD(P)+  (system)
   Genes: CGC63_RS08025
2. phosphate acyltransferase
   Acyl-[acyl-carrier protein] + phosphate <-> Acyl carrier protein + Acyl-Phosphates  (system)
   Genes: WP_003021232.1

L-glutamate biosynthesis III
1. glutamate dehydrogenase 1 (NADP-dependent);glutamate dehydrogenase 2 (NADP-dependent);glutamate dehydrogenase (NADP-dependent);L-glutamate:NADP+ oxidoreductase (deaminating), EC 1.4.1.4
   L-glutamate + NADP+ + H2O <-> 2-oxoglutarate + ammonium + NADPH + H+  (system)
   Genes: gdhA

nitrate reduction V (assimilatory)
1. glutamate dehydrogenase 1 (NADP-dependent);glutamate dehydrogenase 2 (NADP-dependent);glutamate dehydrogenase (NADP-dependent);L-glutamate:NADP+ oxidoreductase (deaminating), EC 1.4.1.4
   L-glutamate + NADP+ + H2O <-> 2-oxoglutarate + ammonium + NADPH + H+  (system)
   Genes: gdhA

nitrate reduction VI (assimilatory)
1. glutamate dehydrogenase 1 (NADP-dependent);glutamate dehydrogenase 2 (NADP-dependent);glutamate dehydrogenase (NADP-dependent);L-glutamate:NADP+ oxidoreductase (deaminating), EC 1.4.1.4
   L-glutamate + NADP+ + H2O <-> 2-oxoglutarate + ammonium + NADPH + H+  (system)
   Genes: gdhA

L-glutamine degradation I
1. glutaminase;glutaminase B, EC 3.5.1.38, 3.5.1.2
   L-glutamine + H2O -> ammonium + L-glutamate  (system)
   Genes: glsA

UDP-yelosamine biosynthesis
1. UDP-acetamido-4-amino-6-deoxygalactopyranose transaminase;UDP-2-acetamido-2,6-dideoxy-alpha-D-xylo-hex-4-ulose aminotransferase, EC 2.6.1.92
   2-oxoglutarate + UDP-2-acetamido-4-amino-2,4,6-trideoxy-alpha-D-galactose <-> UDP-2-acetamido-2,6-dideoxy-alpha-D-xylo-hex-4-ulose + L-glutamate  (system)
   Genes: CGC63_RS04550
   Evidence: PMID 23458065
2. UDP-N-acetylglucosamine 4,6-dehydratase (configuration-retaining);UDP-N-acetylglucosamine C-6 dehydratase, EC 4.2.1.135
   UDP-N-acetyl-alpha-D-glucosamine -> UDP-2-acetamido-2,6-dideoxy-alpha-D-xylo-hex-4-ulose + H2O  (system)
   Genes: CGC63_RS04545
   Evidence: PMID 6286454, 16286454, 21506607

beta-D-glucuronide and D-glucuronate degradation
1. D-glucuronate isomerase, EC 5.3.1.12
   aldehydo-D-glucuronate <-> (2S,3S,4S)-2,3,4,6-tetrahydroxy-5-oxohexanoate  (system)
   Genes: uxaC

N-acetylglucosamine degradation I
1. glucosamine 6-phosphate isomerase;glucosamine-6-phosphate deaminase, EC 3.5.99.6
   alpha-D-glucosamine 6-phosphate + H2O <-> ammonium + beta-D-fructofuranose 6-phosphate  (system)
   Genes: nagB
2. N-acetylglucosamine-6-phosphate deacetylase, EC 3.5.1.25
   N-Acetyl-D-glucosamine 6-phosphate + H2O -> acetate + D-Glucosamine phosphate  (system)
   Genes: nagA or nagA

chitin degradation I (archaea)
1. glucosamine 6-phosphate isomerase;glucosamine-6-phosphate deaminase, EC 3.5.99.6
   alpha-D-glucosamine 6-phosphate + H2O <-> ammonium + beta-D-fructofuranose 6-phosphate  (system)
   Genes: nagB

chitin derivatives degradation
1. glucosamine 6-phosphate isomerase;glucosamine-6-phosphate deaminase, EC 3.5.99.6
   alpha-D-glucosamine 6-phosphate + H2O <-> ammonium + beta-D-fructofuranose 6-phosphate  (system)
   Genes: nagB
2. N-acetylglucosamine-6-phosphate deacetylase, EC 3.5.1.25
   N-Acetyl-D-glucosamine 6-phosphate + H2O -> acetate + D-Glucosamine phosphate  (system)
   Genes: nagA or nagA

phytate degradation I
1. inositol-1-phosphate monophosphatase;myo-inositol 1-phosphate monophosphatase;inositol-1(or 4)-monophosphatase;myo-inositol-1-phosphate monophosphatase;inositol-phosphate phosphatase, EC 3.1.3.25
   1D-myo-inositol 1-monophosphate + H2O -> myo-inositol + phosphate  (system)
   Genes: CGC63_RS07760
2. myo-inositol-monophosphate phosphohydrolase;inositol monophosphatase, EC 3.1.3.25
   1D-myo-inositol 2-monophosphate + H2O -> myo-inositol + phosphate  (system)
   Genes: CGC63_RS07760

GDP-glucose biosynthesis
1. glucokinase;alpha-D-glucopyranose 6-kinase;ATP:D-glucose 6-phosphotransferase;hexokinase, EC 2.7.1.1, 2.7.1.2
   ATP + D-Glucose -> ADP + D-glucose-6-phosphate + H+  (system)
   Genes: CGC63_RS00220 or CGC63_RS03370
2. phosphoglucomutase;alpha-phosphoglucomutase, EC 5.4.2.2
   alpha-D-glucopyranose 1-phosphate <-> D-glucose-6-phosphate  (system)
   Genes: CGC63_RS14950 or CGC63_RS02660

glucose and glucose-1-phosphate degradation
1. glucokinase;alpha-D-glucopyranose 6-kinase;ATP:D-glucose 6-phosphotransferase;hexokinase, EC 2.7.1.1, 2.7.1.2
   ATP + D-Glucose -> ADP + D-glucose-6-phosphate + H+  (system)
   Genes: CGC63_RS00220 or CGC63_RS03370
2. phosphoglucomutase;alpha-phosphoglucomutase, EC 5.4.2.2
   alpha-D-glucopyranose 1-phosphate <-> D-glucose-6-phosphate  (system)
   Genes: CGC63_RS14950 or CGC63_RS02660

trehalose degradation I (low osmolarity)
1. trehalose-6-phosphate hydrolase, EC 3.2.1.93
   alpha,alpha-trehalose 6-phosphate + H2O -> D-glucose-6-phosphate + D-Glucose  (system)
   Genes: CGC63_RS12345 or CGC63_RS03090
2. glucokinase;alpha-D-glucopyranose 6-kinase;ATP:D-glucose 6-phosphotransferase;hexokinase, EC 2.7.1.1, 2.7.1.2
   ATP + D-Glucose -> ADP + D-glucose-6-phosphate + H+  (system)
   Genes: CGC63_RS00220 or CGC63_RS03370

trehalose degradation II (cytosolic)
1. glucokinase;alpha-D-glucopyranose 6-kinase;ATP:D-glucose 6-phosphotransferase;hexokinase, EC 2.7.1.1, 2.7.1.2
   ATP + D-Glucose -> ADP + D-glucose-6-phosphate + H+  (system)
   Genes: CGC63_RS00220 or CGC63_RS03370

trehalose degradation IV
1. glucokinase;alpha-D-glucopyranose 6-kinase;ATP:D-glucose 6-phosphotransferase;hexokinase, EC 2.7.1.1, 2.7.1.2
   ATP + D-Glucose -> ADP + D-glucose-6-phosphate + H+  (system)
   Genes: CGC63_RS00220 or CGC63_RS03370

trehalose degradation V
1. glucokinase;alpha-D-glucopyranose 6-kinase;ATP:D-glucose 6-phosphotransferase;hexokinase, EC 2.7.1.1, 2.7.1.2
   ATP + D-Glucose -> ADP + D-glucose-6-phosphate + H+  (system)
   Genes: CGC63_RS00220 or CGC63_RS03370
2. phosphoglucomutase;alpha-phosphoglucomutase, EC 5.4.2.2
   alpha-D-glucopyranose 1-phosphate <-> D-glucose-6-phosphate  (system)
   Genes: CGC63_RS14950 or CGC63_RS02660

glycogen biosynthesis I (from ADP-D-Glucose)
1. ADP-glucose pyrophosphorylase;glucose 1-phosphate adenylyltransferase;glucose-1-phosphate adenylyltransferase, EC 2.7.7.27
   ATP + alpha-D-glucopyranose 1-phosphate + H+ -> ADP-alpha-D-glucose + diphosphate  (system)
   Genes: CGC63_RS14190 or glgD
2. phosphoglucomutase;alpha-phosphoglucomutase, EC 5.4.2.2
   alpha-D-glucopyranose 1-phosphate <-> D-glucose-6-phosphate  (system)
   Genes: CGC63_RS14950 or CGC63_RS02660

2-O-alpha-mannosyl-D-glycerate degradation
1. 2-O-(6-phospho-alpha-mannosyl)-D-glycerate hydrolase, EC 3.2.1.170
   2-O-(6-phospho-alpha-D-mannosyl)-D-glycerate + H2O -> D-mannose-6-phosphate + (R)-glycerate  (system)
   Genes: CGC63_RS08300
2. glycerate 2-kinase, EC 2.7.1.165
   ATP + (R)-glycerate -> 2-phospho-D-glycerate + ADP + H+  (system)
   Genes: WP_003023020.1

D-galactarate degradation I
1. glycerate 2-kinase, EC 2.7.1.165
   ATP + (R)-glycerate -> 2-phospho-D-glycerate + ADP + H+  (system)
   Genes: WP_003023020.1

D-glucarate degradation I
1. glycerate 2-kinase, EC 2.7.1.165
   ATP + (R)-glycerate -> 2-phospho-D-glycerate + ADP + H+  (system)
   Genes: WP_003023020.1

glycolate and glyoxylate degradation I
1. glycerate 2-kinase, EC 2.7.1.165
   ATP + (R)-glycerate -> 2-phospho-D-glycerate + ADP + H+  (system)
   Genes: WP_003023020.1

tetrahydrofolate salvage from 5,10-methenyltetrahydrofolate
1. methenyl tetrahydrofolate cyclohydrolase;methenyltetrahydrofolate cyclohydrolase;5,10-methenyltetrahydrofolate 5-hydrolase (decyclizing);5,10-methenyl-tetrahydropteroyl-[gamma-Glu] 5-hydrolase (decyclizing), EC 3.5.4.9
   5-10-METHENYL-THF-GLU-N + H2O <-> FORMYL-THF-GLU-N + H+  (system)
   Genes: CGC63_RS11290 or CGC63_RS07950 or CGC63_RS07945
2. phosphoribosylglycinamide formyltransferase, EC 2.1.2.2
   N1-(5-phospho-beta-D-ribosyl)glycinamide + FORMYL-THF-GLU-N <-> N2-formyl-N1-(5-phospho-beta-D-ribosyl)glycinamide + H+ + H4PteGlun  (system)
   Genes: purN

aminopropylcadaverine biosynthesis
1. aminopropylcadaverine synthase
   cadaverine + S-adenosyl 3-(methylsulfanyl)propylamine -> S-methyl-5'-thioadenosine + aminopropylcadaverine + H+  (system)
   Genes: speE

O-antigen building blocks biosynthesis (E. coli)
1. UDP-galactopyranose mutase, EC 5.4.99.9
   UDP-alpha-D-galactose <-> UDP-alpha-D-galactofuranose  (system)
   Genes: glf

UDP-alpha-D-galactofuranose biosynthesis
1. UDP-galactopyranose mutase, EC 5.4.99.9
   UDP-alpha-D-galactose <-> UDP-alpha-D-galactofuranose  (system)
   Genes: glf

mycolyl-arabinogalactan-peptidoglycan complex biosynthesis
1. UDP-glucose 4-epimerase;UDP-galactose 4-epimerase;UDP-D-glucose/UDP-D-galactose 4-epimerase;UDP-glucose-4-epimerase, EC 5.1.3.2
   UDP-alpha-D-glucose <-> UDP-alpha-D-galactose  (system)
   Genes: galE
2. UDP-galactopyranose mutase, EC 5.4.99.9
   UDP-alpha-D-galactose <-> UDP-alpha-D-galactofuranose  (system)
   Genes: glf

superpathway of UDP-glucose-derived O-antigen building blocks biosynthesis
1. UDP-glucose 4-epimerase;UDP-galactose 4-epimerase;UDP-D-glucose/UDP-D-galactose 4-epimerase;UDP-glucose-4-epimerase, EC 5.1.3.2
   UDP-alpha-D-glucose <-> UDP-alpha-D-galactose  (system)
   Genes: galE
2. UDP-galactopyranose mutase, EC 5.4.99.9
   UDP-alpha-D-galactose <-> UDP-alpha-D-galactofuranose  (system)
   Genes: glf

pectin degradation II
1. D-galacturonate isomerase, EC 5.3.1.12
   aldehydo-D-galacturonate <-> D-tagaturonate  (system)
   Genes: uxaC

D-galactose detoxification
1. galactokinase, EC 2.7.1.6
   alpha-D-galactopyranose + ATP <-> ADP + alpha-D-galactose 1-phosphate + H+  (system)
   Genes: CGC63_RS08365 or CGC63_RS13945
2. UDP-glucose 4-epimerase;UDP-galactose 4-epimerase;UDP-D-glucose/UDP-D-galactose 4-epimerase;UDP-glucose-4-epimerase, EC 5.1.3.2
   UDP-alpha-D-glucose <-> UDP-alpha-D-galactose  (system)
   Genes: galE

TCA cycle II (plants and fungi)
1. fumarase;fumarate hydratase;fumarase C;fumarase A;fumarase B, EC 4.2.1.2
   (S)-malate <-> fumarate + H2O  (system)
   Genes: CGC63_RS11240
2. citrate synthase, EC 2.3.3.16, 2.3.3.1
   acetyl-CoA + oxaloacetate + H2O -> citrate + CoA + H+  (system)
   Genes: CGC63_RS11650

TCA cycle III (animals)
1. fumarase;fumarate hydratase;fumarase C;fumarase A;fumarase B, EC 4.2.1.2
   (S)-malate <-> fumarate + H2O  (system)
   Genes: CGC63_RS11240
2. citrate synthase, EC 2.3.3.16, 2.3.3.1
   acetyl-CoA + oxaloacetate + H2O -> citrate + CoA + H+  (system)
   Genes: CGC63_RS11650

anaerobic energy metabolism (invertebrates, mitochondrial)
1. fumarase;fumarate hydratase;fumarase C;fumarase A;fumarase B, EC 4.2.1.2
   (S)-malate <-> fumarate + H2O  (system)
   Genes: CGC63_RS11240
2. propionyl-CoA carboxylase;propionyl CoA carboxylase, EC 6.4.1.3
   ATP + hydrogencarbonate + propanoyl-CoA <-> ADP + (S)-methylmalonyl-CoA + H+ + phosphate  (system)
   Genes: CGC63_RS06565

pyruvate fermentation to propanoate I
1. fumarase;fumarate hydratase;fumarase C;fumarase A;fumarase B, EC 4.2.1.2
   (S)-malate <-> fumarate + H2O  (system)
   Genes: CGC63_RS11240

reductive TCA cycle II
1. fumarase;fumarate hydratase;fumarase C;fumarase A;fumarase B, EC 4.2.1.2
   (S)-malate <-> fumarate + H2O  (system)
   Genes: CGC63_RS11240
2. pyruvate synthase;pyruvate:ferredoxin oxidoreductase;pyruvate ferredoxin oxidoreductase;pyruvate-ferredoxin oxidoreductase, EC 1.2.7.1
   CoA + 2 Oxidized-ferredoxins + pyruvate <-> acetyl-CoA + CO2 + H+ + 2 Reduced-ferredoxins  (system)
   Genes: nifJ